One subsystem of KBase model GCF_000236685.1, a genome-scale metabolic model of Sphaerochaeta pleomorpha str. Grapes: 5 reactions and 14 genes.
The model file names no subsystems; reactions are grouped by the subsystem or pathway that their identifiers have in BiGG, VMH, KEGG or MetaCyc, so a group may be only a fragment of its pathway.

1. glycerol:NAD+ 2-oxidoreductase, EC 1.1.1.6
   NAD + Glycerol ⇌ NADH + H+ + Glycerone  (cytosol)
   Genes: SPIGRAPES_RS04105

2. ATP:glycerone phosphotransferase, EC 2.7.1.29
   ATP + Glycerone ⇌ ADP + H+ + Glycerone-phosphate  (cytosol)
   Genes: SPIGRAPES_RS08630 or SPIGRAPES_RS08635

3. ATP:glycerol 3-phosphotransferase, EC 2.7.1.30
   ATP + Glycerol ⇌ ADP + H+ + Glycerol-3-phosphate  (cytosol)
   Genes: SPIGRAPES_RS12460

4. Glycerol:NAD+ oxidoreductase, EC 1.1.1.-, 1.1.1.1, 1.1.1.21
   NAD + Glycerol ⇌ NADH + H+ + D-Glyceraldehyde  (cytosol)
   Genes: SPIGRAPES_RS07735 and SPIGRAPES_RS12580 and SPIGRAPES_RS07305 and SPIGRAPES_RS05095 and SPIGRAPES_RS07885 and SPIGRAPES_RS07160 and SPIGRAPES_RS07060 and SPIGRAPES_RS11860 and SPIGRAPES_RS11675

5. D-Glyceraldehyde:NAD+ oxidoreductase, EC 1.2.1.3
   H2O + NAD + D-Glyceraldehyde → NADH + 2 H+ + Glycerate  (cytosol)
   Genes: SPIGRAPES_RS03055

Genes: SPIGRAPES_RS04105, SPIGRAPES_RS12460, SPIGRAPES_RS07735, SPIGRAPES_RS12580, SPIGRAPES_RS07305, SPIGRAPES_RS05095, SPIGRAPES_RS07885, SPIGRAPES_RS07160, SPIGRAPES_RS07060, SPIGRAPES_RS11860, SPIGRAPES_RS11675, SPIGRAPES_RS08630, SPIGRAPES_RS08635, SPIGRAPES_RS03055

Subsystem: Glycerolipid metabolism